De Novo Triacylglycerol Biosynthesis TG(18:3(9Z,12Z,15Z)/22:6(4Z,7Z,10Z,13Z,16Z,19Z)/20:4(8Z,11Z,14Z,17Z)) (SMP0157944)

Organism: Bos taurus
Category: Metabolite Pathway / Metabolic
Propagated by homology from SMP0025764

Description:
A triglyceride (TG, triacylglycerol, TAG, or triacylglyceride) is an ester derived from glycerol and three fatty acids. Triglycerides are the main constituents of body fat in humans and other animals, as well as vegetable fat. They are also present in the blood to enable the bidirectional transference of adipose fat and blood glucose from the liver, and are a major component of human skin oils. (Wikipedia) De novo biosynthesis of triglycerides is also known as the phosphatidic acid pathway, and it is mainly associated with the liver and adipose tissue. All membrane-localized enzymes are coloured dark green in the image. First, dihydroxyacetone phosphate (or glycerone phosphate) from glycolysis is used by the cytosolic enzyme glycerol-3-phosphate dehydrogenase [NAD(+)] to synthesize sn-glycerol 3-phosphate. Second, the mitochondrial outer membrane enzyme glycerol-3-phosphate acyltransferase esterifies an acyl-group to the sn-1 position of sn-glycerol 3-phosphate to form 1-acyl-sn-glycerol 3-phosphate (lysophosphatidic acid or LPA). The next three steps are localized to the endoplasmic reticulum membrane. The enzyme 1-acyl-sn-glycerol-3-phosphate acyltransferase converts LPA into phosphatidic acid (1,2-diacyl-sn-glycerol 3-phosphate) by esterifying an acyl-group to the sn-2 position of the glycerol backbone. Next, magnesium-dependent phosphatidate phosphatase catalyzes the conversion of phosphatidic acid into diacylglycerol. Last, the enzyme diacylglycerol O-acyltransferase synthesizes triacylglycerol from diacylglycerol and a fatty acyl-CoA.

Proteins:
Glycerol-3-phosphate dehydrogenase [NAD(+)], cytoplasmic (GPD1, Q5EA88)

Metabolites:
Coenzyme A; DG(18:3(9Z,12Z,15Z)/22:6(4Z,7Z,10Z,13Z,16Z,19Z)/0:0); Dihydroxyacetone phosphate; Docosahexaenoyl-CoA; Eicosatetraenoyl-CoA; Glycerol 3-phosphate; Hydrogen Ion; LysoPA(18:3(9Z,12Z,15Z)/0:0); NAD; NADH; PA(18:3(9Z,12Z,15Z)/22:6(4Z,7Z,10Z,13Z,16Z,19Z)); Phosphate; TG(18:3(9Z,12Z,15Z)/22:6(4Z,7Z,10Z,13Z,16Z,19Z)/20:4(8Z,11Z,14Z,17Z)); Water; α-Linolenoyl-CoA

Reactions among these elements:
1. Dihydroxyacetone phosphate + NADH => Glycerol 3-phosphate + NAD; enzyme: Glycerol-3-phosphate dehydrogenase [NAD(+)], cytoplasmic (GPD1)
2. α-Linolenoyl-CoA + Glycerol 3-phosphate => Coenzyme A + LysoPA(18:3(9Z,12Z,15Z)/0:0); enzyme: Glycerol-3-phosphate acyltransferase (GNPAT)
3. LysoPA(18:3(9Z,12Z,15Z)/0:0) + Docosahexaenoyl-CoA => Coenzyme A + PA(18:3(9Z,12Z,15Z)/22:6(4Z,7Z,10Z,13Z,16Z,19Z)); enzyme: 1-Acyl-sn-glycerol-3-phosphate acyltransferase (AGPAT1)
4. PA(18:3(9Z,12Z,15Z)/22:6(4Z,7Z,10Z,13Z,16Z,19Z)) + Water => DG(18:3(9Z,12Z,15Z)/22:6(4Z,7Z,10Z,13Z,16Z,19Z)/0:0) + Phosphate; enzyme: Phosphatidate phosphatase
5. DG(18:3(9Z,12Z,15Z)/22:6(4Z,7Z,10Z,13Z,16Z,19Z)/0:0) + Eicosatetraenoyl-CoA => TG(18:3(9Z,12Z,15Z)/22:6(4Z,7Z,10Z,13Z,16Z,19Z)/20:4(8Z,11Z,14Z,17Z)) + Coenzyme A; enzyme: Diacylglycerol O-acyltransferase

References:
PMID 16305752, PMID 16276094, PMID 11860120, PMID 19393038, PMID 11827942, PMID 12077321